One subsystem of NL_bin_6_pep (JianfengLiu1/Biohydrogen_GEMs_iMeta), a genome-scale metabolic model of an organism or community that the file does not name: 5 reactions and 3 genes.
The model file names no subsystems; reactions are grouped by the subsystem or pathway that their identifiers have in BiGG, VMH, KEGG or MetaCyc, so a group may be only a fragment of its pathway.

1. CD6P
   CTP + D-Fructose 6-phosphate -> CDP + D-Fructose 1,6-bisphosphate + H+  (cytosol)
   Genes: NL_bin_6_GM000608

2. D Fructose 1 phosphate D glyceraldehyde 3 phosphate lyase, EC 4.1.2.13
   D-Fructose 1-phosphate <-> Dihydroxyacetone phosphate + D-Glyceraldehyde  (cytosol)
   Genes: NL_bin_6_GM001207
   Rhea 30851, 30852; KEGG R02568; MetaNetX MNXR99460

3. ID6P
   D-Fructose 6-phosphate + ITP -> D-Fructose 1,6-bisphosphate + H+ + IDP  (cytosol)
   Genes: NL_bin_6_GM000608

4. Mannose 1 phosphate guanylyltransferase, EC 2.7.7.13
   GTP + H+ + D-Mannose 1-phosphate -> GDP-D-mannose + Diphosphate  (cytosol)
   Genes: NL_bin_6_GM000074
   Rhea 15229, 15230; KEGG R00885; MetaNetX MNXR101375

5. UTP:D-fructose-6-phosphate 1-phosphotransferase EC:2.7.1.11
   D-Fructose 6-phosphate + UTP -> D-Fructose 1,6-bisphosphate + H+ + UDP  (cytosol)
   Genes: NL_bin_6_GM000608
   MetaNetX MNXR105312

Genes: NL_bin_6_GM000608, NL_bin_6_GM001207, NL_bin_6_GM000074

Subsystem: Fructose and mannose metabolism